# Cardiolipin Biosynthesis CL(13:0/18:0/a-21:0/i-22:0) (SMP0269925)

Organism: Mus musculus
Category: Metabolite Pathway / Metabolic

## Description
Cardiolipin (CL) is an important component of the inner mitochondrial membrane where it constitutes about 20% of the total lipid composition. It is essential for the optimal function of numerous enzymes that are involved in mitochondrial energy metabolism (Wikipedia). Cardiolipin biosynthesis occurs mainly in the mitochondria, but there also exists an alternative synthesis route for CDP-diacylglycerol that takes place in the endoplasmic reticulum. This second route may supplement this pathway. All membrane-localized enzymes are coloured dark green in the image. First, dihydroxyacetone phosphate (or glycerone phosphate) from glycolysis is used by the cytosolic enzyme glycerol-3-phosphate dehydrogenase [NAD(+)] to synthesize sn-glycerol 3-phosphate. Second, the mitochondrial outer membrane enzyme glycerol-3-phosphate acyltransferase esterifies an acyl-group to the sn-1 position of sn-glycerol 3-phosphate to form 1-acyl-sn-glycerol 3-phosphate (lysophosphatidic acid or LPA). Third, the enzyme 1-acyl-sn-glycerol-3-phosphate acyltransferase converts LPA into phosphatidic acid (PA or 1,2-diacyl-sn-glycerol 3-phosphate) by esterifying an acyl-group to the sn-2 position of the glycerol backbone. PA is then transferred to the inner mitochondrial membrane to continue cardiolipin synthesis. Fourth, magnesium-dependent phosphatidate cytidylyltransferase catalyzes the conversion of PA into CDP-diacylglycerol. Fifth, CDP-diacylglycerol--glycerol-3-phosphate 3-phosphatidyltransferase synthesizes phosphatidylglycerophosphate (PGP). Sixth, phosphatidylglycerophosphatase and protein-tyrosine phosphatase dephosphorylates PGP to form phosphatidylglycerol (PG). Last, cardiolipin synthase catalyzes the synthesis of cardiolipin by transferring a phosphatidyl group from a second CDP-diacylglycerol to PG. It requires a divalent metal cation cofactor.

## References
PMID 3027100, PMID 3755721, PMID 3015943, PMID 1721057, PMID 16682971, PMID 16141072